Beta oxidation of unsaturated fatty acids (n-7) (peroxisomal) in Homo sapiens
Subsystem of ecModel_batch (SysBioChalmers/EnzymeConstrained_humanModels), a genome-scale metabolic model of Homo sapiens. It holds 12 reactions and 9 genes.

reaction | equation | compartment | EC | gene rule | PMID
(arm) | (13Z)-eicosenoyl-CoA + O2 -> pmet_HMR_3356 | peroxisome | - | ACOX3 or ACOX1 | -
(No1) | 12.8601 prot_O15254 [extracellular] + pmet_HMR_3356 [peroxisome] -> H2O2 [peroxisome] + trans,cis-2,13-eicosadienoyl-CoA [peroxisome] | several | - | ACOX3 | -
(No1) | H2O [peroxisome] + trans,cis-2,13-eicosadienoyl-CoA [peroxisome] + 1.5288e-07 prot_P40939 [extracellular] + 1.5288e-07 prot_Q08426 [extracellular] + 1.5288e-07 prot_O75521 [extracellular] + 1.5288e-07 prot_P42126 [extracellular] -> 3(S)-hydroxy-13-cis-eicosenoyl-CoA [peroxisome] | several | - | HADHA and EHHADH and ECI1 and ECI2 | -
(No1) | 3(S)-hydroxy-13-cis-eicosenoyl-CoA [peroxisome] + NAD+ [peroxisome] + 1.5288e-07 prot_Q08426 [extracellular] + 1.5288e-07 prot_P09110 [extracellular] + 1.5288e-07 prot_P51659 [extracellular] -> 3-oxo-13-cis-eicosenoyl-CoA [peroxisome] + H+ [peroxisome] + NADH [peroxisome] | several | - | ACAA1 and EHHADH and HSD17B4 | -
(No1) | 3-oxo-13-cis-eicosenoyl-CoA [peroxisome] + CoA [peroxisome] + 1.8769e-05 prot_P09110 [extracellular] + 1.8769e-05 prot_Q9ULV0 [extracellular] -> acetyl-CoA [peroxisome] + cis-vaccenoyl-CoA [peroxisome] | several | - | ACAA1 and MYO5B | -
(arm) | cis-vaccenoyl-CoA + O2 -> pmet_HMR_3360 | peroxisome | - | ACOX3 or ACOX1 | -
(No1) | 12.8601 prot_O15254 [extracellular] + pmet_HMR_3360 [peroxisome] -> H2O2 [peroxisome] + trans,cis-octadeca-2,11-dienoyl-CoA [peroxisome] | several | - | ACOX3 | -
(No1) | H2O [peroxisome] + trans,cis-octadeca-2,11-dienoyl-CoA [peroxisome] + 1.5288e-07 prot_P40939 [extracellular] + 1.5288e-07 prot_Q08426 [extracellular] + 1.5288e-07 prot_O75521 [extracellular] + 1.5288e-07 prot_P42126 [extracellular] -> (S)-3-hydroxy-11-cis-octadecenoyl-CoA [peroxisome] | several | - | HADHA and EHHADH and ECI1 and ECI2 | -
(No1) | (S)-3-hydroxy-11-cis-octadecenoyl-CoA [peroxisome] + NAD+ [peroxisome] + 1.5288e-07 prot_Q08426 [extracellular] + 1.5288e-07 prot_P09110 [extracellular] + 1.5288e-07 prot_P51659 [extracellular] -> 3-oxo-11-cis-octadecenoyl-CoA [peroxisome] + H+ [peroxisome] + NADH [peroxisome] | several | - | ACAA1 and EHHADH and HSD17B4 | -
(No1) | 3-oxo-11-cis-octadecenoyl-CoA [peroxisome] + CoA [peroxisome] + 1.8769e-05 prot_P09110 [extracellular] + 1.8769e-05 prot_Q9ULV0 [extracellular] -> acetyl-CoA [peroxisome] + palmitoleoyl-CoA [peroxisome] | several | - | ACAA1 and MYO5B | -
(No2) | 12.8601 prot_Q15067 [extracellular] + pmet_HMR_3360 [peroxisome] -> H2O2 [peroxisome] + trans,cis-octadeca-2,11-dienoyl-CoA [peroxisome] | several | - | ACOX1 | -
(No2) | 12.8601 prot_Q15067 [extracellular] + pmet_HMR_3356 [peroxisome] -> H2O2 [peroxisome] + trans,cis-2,13-eicosadienoyl-CoA [peroxisome] | several | - | ACOX1 | -